Transport, Inner Membrane in an organism or community that the file does not name (part 2 of 2)
Subsystem of SRR9275185.asm1 (Gibbons-Lab/2021_microbiome_course_data), a genome-scale metabolic model of an organism or community that the file does not name. It holds 204 reactions and 96 genes.
The model file names no subsystems; reactions are grouped by the subsystem or pathway that their identifiers have in BiGG, VMH, KEGG or MetaCyc, so a group may be only a fragment of its pathway.

- H+ [periplasm] + S-Methyl-L-methionine [periplasm] => H+ [cytosol] + S-Methyl-L-methionine [cytosol]. S-methylmethionine permease (periplasm), encoded by k141_34_40.
- ATP [cytosol] + H2O [cytosol] + Nitrate [periplasm] => ADP [cytosol] + H+ [cytosol] + Nitrate [cytosol] + Phosphate [cytosol]. Nitrate transport via ABC system (periplasm) (EC 3.6.3.26), encoded by k141_37_92.
- ATP [cytosol] + H2O [cytosol] + Ornithine [periplasm] => ADP [cytosol] + H+ [cytosol] + Ornithine [cytosol] + Phosphate [cytosol]. Ornithine transport via ABC system (periplasm) (EC 3.6.3.21), encoded by k141_39_163 or (k141_37_34 and k141_39_163) or (k141_37_33 and k141_37_34 and k141_39_163) or (k141_24_105 and k141_24_108 and k141_24_54 and k141_37_34).
- ATP [cytosol] + H2O [cytosol] + 1,2-didodecanoyl-sn-glycerol 3-phosphate [cytosol] => ADP [cytosol] + H+ [cytosol] + 1,2-didodecanoyl-sn-glycerol 3-phosphate [periplasm] + Phosphate [cytosol]. Phosphatidate transport via ABC system (n-C12:0, periplasm), encoded by k141_66_40.
- ATP [cytosol] + H2O [cytosol] + 1,2-ditetradecanoyl-sn-glycerol 3-phosphate [cytosol] => ADP [cytosol] + H+ [cytosol] + 1,2-ditetradecanoyl-sn-glycerol 3-phosphate [periplasm] + Phosphate [cytosol]. Phosphatidate transport via ABC system (n-C14:0, periplasm), encoded by k141_66_40.
- ATP [cytosol] + H2O [cytosol] + 1,2-ditetradec-7-enoyl-sn-glycerol 3-phosphate [cytosol] => ADP [cytosol] + H+ [cytosol] + 1,2-ditetradec-7-enoyl-sn-glycerol 3-phosphate [periplasm] + Phosphate [cytosol]. Phosphatidate transport via ABC system (n-C14:1, periplasm), encoded by k141_66_40.
- ATP [cytosol] + H2O [cytosol] + 1,2-dihexadecanoyl-sn-glycerol 3-phosphate [cytosol] => ADP [cytosol] + H+ [cytosol] + 1,2-dihexadecanoyl-sn-glycerol 3-phosphate [periplasm] + Phosphate [cytosol]. Phosphatidate transport via ABC system (n-C16:0, periplasm), encoded by k141_66_40.
- ATP [cytosol] + H2O [cytosol] + 1,2-dihexadec-9-enoyl-sn-glycerol 3-phosphate [cytosol] => ADP [cytosol] + H+ [cytosol] + 1,2-dihexadec-9-enoyl-sn-glycerol 3-phosphate [periplasm] + Phosphate [cytosol]. Phosphatidate transport via ABC system (n-C16:1, periplasm), encoded by k141_66_40.
- ATP [cytosol] + H2O [cytosol] + 1,2-dioctadecanoyl-sn-glycerol 3-phosphate [cytosol] => ADP [cytosol] + H+ [cytosol] + 1,2-dioctadecanoyl-sn-glycerol 3-phosphate [periplasm] + Phosphate [cytosol]. Phosphatidate transport via ABC system (n-C18:0, periplasm), encoded by k141_66_40.
- ATP [cytosol] + H2O [cytosol] + 1,2-dioctadec-11-enoyl-sn-glycerol 3-phosphate [cytosol] => ADP [cytosol] + H+ [cytosol] + 1,2-dioctadec-11-enoyl-sn-glycerol 3-phosphate [periplasm] + Phosphate [cytosol]. Phosphatidate transport via ABC system (n-C18:1, periplasm), encoded by k141_66_40.
- ATP [cytosol] + H2O [cytosol] + Phosphatidylethanolamine (didodecanoyl, n-C12:0) [cytosol] => ADP [cytosol] + H+ [cytosol] + Phosphatidylethanolamine (didodecanoyl, n-C12:0) [periplasm] + Phosphate [cytosol]. Phosphatidylethanolamine transport via ABC system (n-C12:0, periplasm), encoded by k141_66_40.
- ATP [cytosol] + H2O [cytosol] + Phosphatidylethanolamine (ditetradecanoyl, n-C14:0) [cytosol] => ADP [cytosol] + H+ [cytosol] + Phosphatidylethanolamine (ditetradecanoyl, n-C14:0) [periplasm] + Phosphate [cytosol]. Phosphatidylethanolamine transport via ABC system (n-C14:0, periplasm), encoded by k141_66_40.
- ATP [cytosol] + H2O [cytosol] + Phosphatidylethanolamine (ditetradec-7-enoyl, n-C14:1) [cytosol] => ADP [cytosol] + H+ [cytosol] + Phosphatidylethanolamine (ditetradec-7-enoyl, n-C14:1) [periplasm] + Phosphate [cytosol]. Phosphatidylethanolamine transport via ABC system (n-C14:1, periplasm), encoded by k141_66_40.
- ATP [cytosol] + H2O [cytosol] + Phosphatidylethanolamine (dihexadecanoyl, n-C16:0) [cytosol] => ADP [cytosol] + H+ [cytosol] + Phosphatidylethanolamine (dihexadecanoyl, n-C16:0) [periplasm] + Phosphate [cytosol]. Phosphatidylethanolamine transport via ABC system (n-C16:0, periplasm), encoded by k141_66_40.
- ATP [cytosol] + H2O [cytosol] + Phosphatidylethanolamine (dihexadec-9enoyl, n-C16:1) [cytosol] => ADP [cytosol] + H+ [cytosol] + Phosphatidylethanolamine (dihexadec-9enoyl, n-C16:1) [periplasm] + Phosphate [cytosol]. Phosphatidylethanolamine transport via ABC system (n-C16:1, periplasm), encoded by k141_66_40.
- ATP [cytosol] + H2O [cytosol] + Phosphatidylethanolamine (dioctadecanoyl, n-C18:0) [cytosol] => ADP [cytosol] + H+ [cytosol] + Phosphatidylethanolamine (dioctadecanoyl, n-C18:0) [periplasm] + Phosphate [cytosol]. Phosphatidylethanolamine transport via ABC system (n-C18:0, periplasm), encoded by k141_66_40.
- ATP [cytosol] + H2O [cytosol] + Phosphatidylethanolamine (dioctadec-11-enoyl, n-C18:1) [cytosol] => ADP [cytosol] + H+ [cytosol] + Phosphatidylethanolamine (dioctadec-11-enoyl, n-C18:1) [periplasm] + Phosphate [cytosol]. Phosphatidylethanolamine transport via ABC system (n-C18:1, periplasm), encoded by k141_66_40.
- ATP [cytosol] + H2O [cytosol] + Phosphatidylglycerol (didodecanoyl, n-C12:0) [cytosol] => ADP [cytosol] + H+ [cytosol] + Phosphatidylglycerol (didodecanoyl, n-C12:0) [periplasm] + Phosphate [cytosol]. Phosphatidylglycerol transport via ABC system (n-C12:0, periplasm), encoded by k141_66_40.
- ATP [cytosol] + H2O [cytosol] + Phosphatidylglycerol (ditetradecanoyl, n-C14:0) [cytosol] => ADP [cytosol] + H+ [cytosol] + Phosphatidylglycerol (ditetradecanoyl, n-C14:0) [periplasm] + Phosphate [cytosol]. Phosphatidylglycerol transport via ABC system (n-C14:0, periplasm), encoded by k141_66_40.
- ATP [cytosol] + H2O [cytosol] + Phosphatidylglycerol (ditetradec-7-enoyl, n-C14:1) [cytosol] => ADP [cytosol] + H+ [cytosol] + Phosphatidylglycerol (ditetradec-7-enoyl, n-C14:1) [periplasm] + Phosphate [cytosol]. Phosphatidylglycerol transport via ABC system (n-C14:1, periplasm), encoded by k141_66_40.
- ATP [cytosol] + H2O [cytosol] + Phosphatidylglycerol (dihexadecanoyl, n-C16:0) [cytosol] => ADP [cytosol] + H+ [cytosol] + Phosphatidylglycerol (dihexadecanoyl, n-C16:0) [periplasm] + Phosphate [cytosol]. Phosphatidylglycerol transport via ABC system (n-C16:0, periplasm), encoded by k141_66_40.
- ATP [cytosol] + H2O [cytosol] + Phosphatidylglycerol (dihexadec-9-enoyl, n-C16:1) [cytosol] => ADP [cytosol] + H+ [cytosol] + Phosphatidylglycerol (dihexadec-9-enoyl, n-C16:1) [periplasm] + Phosphate [cytosol]. Phosphatidylglycerol transport via ABC system (n-C16:1, periplasm), encoded by k141_66_40.
- ATP [cytosol] + H2O [cytosol] + Phosphatidylglycerol (dioctadecanoyl, n-C18:0) [cytosol] => ADP [cytosol] + H+ [cytosol] + Phosphatidylglycerol (dioctadecanoyl, n-C18:0) [periplasm] + Phosphate [cytosol]. Phosphatidylglycerol transport via ABC system (n-C18:0, periplasm), encoded by k141_66_40.
- ATP [cytosol] + H2O [cytosol] + Phosphatidylglycerol (dioctadec-11-enoyl, n-C18:1) [cytosol] => ADP [cytosol] + H+ [cytosol] + Phosphatidylglycerol (dioctadec-11-enoyl, n-C18:1) [periplasm] + Phosphate [cytosol]. Phosphatidylglycerol transport via ABC system (n-C18:1, periplasm), encoded by k141_66_40.
- ATP [cytosol] + H2O [cytosol] + Phosphatidylglycerophosphate (didodecanoyl, n-C12:0) [cytosol] => ADP [cytosol] + H+ [cytosol] + Phosphatidylglycerophosphate (didodecanoyl, n-C12:0) [periplasm] + Phosphate [cytosol]. Phosphatidylglycerophosphate transport via ABC system (n-C12:0, periplasm), encoded by k141_66_40.
- ATP [cytosol] + H2O [cytosol] + Phosphatidylglycerophosphate (ditetradecanoyl, n-C14:0) [cytosol] => ADP [cytosol] + H+ [cytosol] + Phosphatidylglycerophosphate (ditetradecanoyl, n-C14:0) [periplasm] + Phosphate [cytosol]. Phosphatidylglycerophosphate transport via ABC system (n-C14:0, periplasm), encoded by k141_66_40.
- ATP [cytosol] + H2O [cytosol] + Phosphatidylglycerophosphate (ditetradec-7-enoyl, n-C14:1) [cytosol] => ADP [cytosol] + H+ [cytosol] + Phosphatidylglycerophosphate (ditetradec-7-enoyl, n-C14:1) [periplasm] + Phosphate [cytosol]. Phosphatidylglycerophosphate transport via ABC system (n-C14:1, periplasm), encoded by k141_66_40.
- ATP [cytosol] + H2O [cytosol] + Phosphatidylglycerophosphate (dihexadecanoyl, n-C16:0) [cytosol] => ADP [cytosol] + H+ [cytosol] + Phosphatidylglycerophosphate (dihexadecanoyl, n-C16:0) [periplasm] + Phosphate [cytosol]. Phosphatidylglycerophosphate transport via ABC system (n-C16:0, periplasm), encoded by k141_66_40.
- ATP [cytosol] + H2O [cytosol] + Phosphatidylglycerophosphate (dihexadec-9-enoyl, n-C16:1) [cytosol] => ADP [cytosol] + H+ [cytosol] + Phosphatidylglycerophosphate (dihexadec-9-enoyl, n-C16:1) [periplasm] + Phosphate [cytosol]. Phosphatidylglycerophosphate transport via ABC system (n-C16:1, periplasm), encoded by k141_66_40.
- ATP [cytosol] + H2O [cytosol] + Phosphatidylglycerophosphate (dioctadecanoyl, n-C18:0) [cytosol] => ADP [cytosol] + H+ [cytosol] + Phosphatidylglycerophosphate (dioctadecanoyl, n-C18:0) [periplasm] + Phosphate [cytosol]. Phosphatidylglycerophosphate transport via ABC system (n-C18:0, periplasm), encoded by k141_66_40.
- ATP [cytosol] + H2O [cytosol] + Phosphatidylglycerophosphate (dioctadec-11-enoyl, n-C18:1) [cytosol] => ADP [cytosol] + H+ [cytosol] + Phosphatidylglycerophosphate (dioctadec-11-enoyl, n-C18:1) [periplasm] + Phosphate [cytosol]. Phosphatidylglycerophosphate transport via ABC system (n-C18:1, periplasm), encoded by k141_66_40.
- H+ [periplasm] + L-Phenylalanine [periplasm] => H+ [cytosol] + L-Phenylalanine [cytosol]. L-phenylalanine reversible transport via proton symport (periplasm), encoded by k141_66_61.
- Sodium [periplasm] + Propionate (n-C3:0) [periplasm] => Sodium [cytosol] + Propionate (n-C3:0) [cytosol]. Na+/Propionate symporter (periplasm), encoded by k141_9_3.
- ATP [cytosol] + H2O [cytosol] + L-Proline [periplasm] => ADP [cytosol] + H+ [cytosol] + Phosphate [cytosol] + L-Proline [cytosol]. L-proline transport via ABC system (periplasm), encoded by k141_39_179 or k141_56_8 or (k141_24_106 and k141_24_51 and k141_24_53) or (k141_28_198 and k141_28_199 and k141_28_200 and k141_28_201).
- H+ [periplasm] + L-Proline [periplasm] => H+ [cytosol] + L-Proline [cytosol]. L-proline reversible transport via proton symport (periplasm), encoded by k141_24_44 or k141_66_61.
- Sodium [periplasm] + L-Proline [periplasm] => Sodium [cytosol] + L-Proline [cytosol]. Na+/Proline-L symporter (periplasm), encoded by k141_9_3.
- ATP [cytosol] + H2O [cytosol] + Putrescine [periplasm] => ADP [cytosol] + H+ [cytosol] + Phosphate [cytosol] + Putrescine [cytosol]. Putrescine transport via ABC system (periplasm) (EC 3.6.3.31), encoded by k141_26_6 or k141_37_27 or k141_70_9 or (k141_66_30 and k141_70_9).
- H+ [periplasm] + Putrescine [periplasm] => H+ [cytosol] + Putrescine [cytosol]. Putrescine transport in via proton symport, encoded by k141_37_65.
- Quinate [periplasm] <=> Quinate [cytosol]. Quinate transport (periplasm), no gene assigned.
- H+ [periplasm] + Quinate [periplasm] => H+ [cytosol] + Quinate [cytosol]. Quinateproton symport transport, encoded by k141_27_176.
- 3 hydroxy 5Z 8Z tetradecedienic acid [periplasm] <=> 3 hydroxy 5Z 8Z tetradecedienic acid [cytosol]. R 3 Hydroxy acid transport diffusion C142   periplasm, no gene assigned.
- ATP [cytosol] + H2O [cytosol] + D-Ribose [periplasm] => ADP [cytosol] + H+ [cytosol] + Phosphate [cytosol] + D-Ribose [cytosol]. D-ribose transport via ABC system (periplasm) (EC 3.6.3.17), encoded by k141_28_170 or (k141_24_66 and k141_28_170) or (k141_24_63 and k141_24_64 and k141_24_65) or (k141_24_63 and k141_24_65 and k141_24_66) or (k141_24_63 and k141_24_65 and k141_28_170) or (k141_24_65 and k141_66_23 and k141_69_7) or (k141_24_63 and k141_24_64 and k141_24_65 and k141_24_66).
- ATP [cytosol] + H2O [cytosol] + Salmochelin-S4 [cytosol] => ADP [cytosol] + H+ [cytosol] + Phosphate [cytosol] + Salmochelin-S4 [periplasm]. Salmochelin S4 transport via ABC system periplasm, encoded by k141_66_41.
- H+ [periplasm] + Shikimate [periplasm] => H+ [cytosol] + Shikimate [cytosol]. Shikimate transport in via proton symport (periplasm), encoded by k141_27_176.
- ATP [cytosol] + H2O [cytosol] + Sulfite [periplasm] => ADP [cytosol] + H+ [cytosol] + Phosphate [cytosol] + Sulfite [cytosol]. Sulfite transport via ABC system (periplasm), encoded by k141_70_9.
- Phosphoenolpyruvate [cytosol] + Sucrose [periplasm] => Pyruvate [cytosol] + Sucrose 6-phosphate [cytosol]. Sucrose transport via PEP:Pyr  (periplasm), encoded by k141_27_70 or k141_28_109.
- 2 4 6 Trinitrotoluene [periplasm] => 2 4 6 Trinitrotoluene [cytosol]. Trinitrotoluene transport via diffusion  periplasm to cytosol  irreversible, no gene assigned.
- Phosphoenolpyruvate [cytosol] + Trehalose [periplasm] => Pyruvate [cytosol] + Alpha,alpha'-Trehalose 6-phosphate [cytosol]. Trehalose transport via PEP:Pyr PTS (periplasm) (EC 2.7.1.69), encoded by k141_27_70.
- H+ [periplasm] + L-Tyrosine [periplasm] => H+ [cytosol] + L-Tyrosine [cytosol]. L-tyrosine reversible transport via proton symport (periplasm), encoded by k141_66_61.
- 4-Hydroxybenzoate [periplasm] + H+ [periplasm] => 4-Hydroxybenzoate [cytosol] + H+ [cytosol]. UHBZ1t LPAREN pp RPAREN, encoded by k141_55_104.
- H+ [periplasm] + Urate [periplasm] => H+ [cytosol] + Urate [cytosol]. Uric acid transporter, encoded by k141_60_43.
- H+ [periplasm] + Uracil [periplasm] => H+ [cytosol] + Uracil [cytosol]. Uracil transport in via proton symport (periplasm), encoded by k141_60_22 or k141_60_43.
- Urea [periplasm] <=> Urea [cytosol]. Urea transport via facilitate diffusion (periplasm), encoded by k141_27_69.
- H+ [periplasm] + Xanthine [periplasm] => H+ [cytosol] + Xanthine [cytosol]. Xanthine transport in via proton symport (periplasm), encoded by k141_60_22 or k141_60_43.
- ATP [cytosol] + H2O [cytosol] + D-Xylose [periplasm] => ADP [cytosol] + H+ [cytosol] + Phosphate [cytosol] + D-Xylose [cytosol]. D-xylose transport via ABC system (periplasm), encoded by (k141_28_170 and k141_28_171) or (k141_28_169 and k141_28_170 and k141_28_171).
- H+ [periplasm] + D-Xylose [periplasm] => H+ [cytosol] + D-Xylose [cytosol]. D-xylose transport in via proton symport (periplasm), encoded by k141_28_108.
- ATP [cytosol] + H2O [cytosol] + (2R,4S)-2-methyl-2,3,3,4-tetrahydroxytetrahydrofuran [periplasm] => ADP [cytosol] + H+ [cytosol] + (2R,4S)-2-methyl-2,3,3,4-tetrahydroxytetrahydrofuran [cytosol] + Phosphate [cytosol]. Autoinducer-2 ABC transporter, encoded by k141_24_66 and k141_58_2.
- (2R,4S)-2-methyl-2,3,3,4-tetrahydroxytetrahydrofuran [cytosol] => (2R,4S)-2-methyl-2,3,3,4-tetrahydroxytetrahydrofuran [periplasm]. Quorum signal AI-2 exporter, no gene assigned.
- Arsenate [periplasm] + H+ [periplasm] => Arsenate [cytosol] + H+ [cytosol]. Arsenate reversible transport via symport (periplasm), encoded by k141_60_28.
- Arsenate [cytosol] + Sodium [periplasm] => Arsenate [periplasm] + Sodium [cytosol]. Arsenate transporter via sodium antiport (periplasm), encoded by k141_67_14.
- ATP [cytosol] + Choline [periplasm] + H2O [cytosol] => ADP [cytosol] + Choline [cytosol] + H+ [cytosol] + Phosphate [cytosol]. Choline transport via ABC system (periplasm), encoded by k141_58_6.
- Choline [cytosol] + H+ [periplasm] => Choline [periplasm] + H+ [cytosol]. Choline transport via proton antiport (periplasm), no gene assigned.
- ATP [cytosol] + D-Carnitine [periplasm] + H2O [cytosol] => ADP [cytosol] + D-Carnitine [cytosol] + H+ [cytosol] + Phosphate [cytosol]. D-carnitine transport via ABC system (periplasm), encoded by k141_56_8.
- D-Carnitine [cytosol] + L-Carnitine [periplasm] => D-Carnitine [periplasm] + L-Carnitine [cytosol]. L-carnitine/D-carnitine antiporter (periplasm), no gene assigned.
- D-Carnitine [periplasm] + H+ [periplasm] => D-Carnitine [cytosol] + H+ [cytosol]. D-carnitine outward transport (H+ antiport), encoded by k141_24_44.
- ATP [cytosol] + Chromate [periplasm] + H2O [cytosol] => ADP [cytosol] + Chromate [cytosol] + H+ [cytosol] + Phosphate [cytosol]. Chromate transport via ABC system (periplasm), encoded by k141_70_9.
- Chromate [cytosol] + H+ [periplasm] => Chromate [periplasm] + H+ [cytosol]. Chromate transport out via proton antiport (cytoplasm to periplasm), no gene assigned.
- ATP [cytosol] + L-Cysteine [cytosol] + H2O [cytosol] => ADP [cytosol] + L-Cysteine [periplasm] + H+ [cytosol] + Phosphate [cytosol]. L-cysteine export via ABC system (cytoplasm to periplasm) (EC 3.6.3.21), encoded by k141_69_13 or (k141_35_14 and k141_69_13) or (k141_66_40 and k141_69_13).
- ATP [cytosol] + L-Cysteine [periplasm] + H2O [cytosol] => ADP [cytosol] + L-Cysteine [cytosol] + H+ [cytosol] + Phosphate [cytosol]. L-cysteine uptake via ABC system (periplasm) (EC 3.6.3.21), encoded by (k141_24_105 and k141_24_107 and k141_24_108) or (k141_24_107 and k141_24_108 and k141_37_33).
- D Arabinose [periplasm] + ATP [cytosol] + H2O [cytosol] => ADP [cytosol] + D Arabinose [cytosol] + H+ [cytosol] + Phosphate [cytosol]. D-arabinose transport via ABC system (periplasm), encoded by k141_28_167 or k141_28_170.
- D Arabinose [cytosol] + H+ [periplasm] => D Arabinose [periplasm] + H+ [cytosol]. D-arabinose transport via proton antiport (periplasm), no gene assigned.
- D Arabinose [periplasm] + H+ [periplasm] => D Arabinose [cytosol] + H+ [cytosol]. D-arabinose transport via proton symport (periplasm), encoded by k141_28_108.
- ATP [cytosol] + Glycine betaine [periplasm] + H2O [cytosol] => ADP [cytosol] + Glycine betaine [cytosol] + H+ [cytosol] + Phosphate [cytosol]. Glycine betaine transport via ABC system (periplasm), encoded by k141_58_6.
- Glycine betaine [cytosol] + H+ [periplasm] => Glycine betaine [periplasm] + H+ [cytosol]. Glycine betaine transport via proton antiport (periplasm), no gene assigned.
- Glycine betaine [periplasm] + H+ [periplasm] => Glycine betaine [cytosol] + H+ [cytosol]. Glycine betaine transport via proton symport (periplasm), encoded by k141_24_44.
- Glycine [periplasm] + H+ [periplasm] => Glycine [cytosol] + H+ [cytosol]. Glycine transport in via proton symport (periplasm), encoded by k141_66_61.
- Glycine [cytosol] <=> Glycine [periplasm]. Glycine transport via facillitated diffusion, encoded by k141_27_69.
- ATP [cytosol] + Reduced glutathione [cytosol] + H2O [cytosol] => ADP [cytosol] + Reduced glutathione [periplasm] + H+ [cytosol] + Phosphate [cytosol]. Glutathione export via ABC system (cytoplasm to periplasm), encoded by k141_66_40 or k141_69_13 or (k141_35_14 and k141_69_13) or (k141_66_40 and k141_69_13).
- ATP [cytosol] + Reduced glutathione [periplasm] + H2O [cytosol] => ADP [cytosol] + Reduced glutathione [cytosol] + H+ [cytosol] + Phosphate [cytosol]. Reduced glutathione via ABC system (periplasm), encoded by (k141_55_134 and k141_55_95 and k141_55_96) or (k141_55_134 and k141_55_95 and k141_55_96 and k141_55_97).
- ATP [cytosol] + H2O [cytosol] + Potassium [periplasm] => ADP [cytosol] + H+ [periplasm] + Potassium [cytosol] + Phosphate [cytosol]. H+/K+ gastric/non-gastric P-ATPase and ABC ATPase (periplasm) (EC 3.6.3.10, 3.6.3.12), encoded by k141_30_48 and k141_30_49 and k141_30_50.
- Potassium [cytosol] + Ammonium [periplasm] => Potassium [periplasm] + Ammonium [cytosol]. Ammonium transport out via K+ antiport (periplasm), encoded by k141_27_94.
- ATP [cytosol] + H2O [cytosol] + L-Isoleucine [periplasm] => ADP [cytosol] + H+ [cytosol] + L-Isoleucine [cytosol] + Phosphate [cytosol]. L-isoleucine transport via ABC system (periplasm), encoded by (k141_24_106 and k141_24_51 and k141_24_53) or (k141_28_198 and k141_28_199 and k141_28_200 and k141_28_201).
- H+ [periplasm] + L-Isoleucine [cytosol] => H+ [cytosol] + L-Isoleucine [periplasm]. L-isoleucine transport out via proton antiport (periplasm), encoded by k141_28_37.
- H+ [periplasm] + L-Isoleucine [periplasm] => H+ [cytosol] + L-Isoleucine [cytosol]. L-isoleucine reversible transport via proton symport (periplasm), encoded by k141_13_49.
- H+ [periplasm] + Lactose [cytosol] => H+ [cytosol] + Lactose [periplasm]. Lactose transport via proton aniport (periplasm), no gene assigned.
- H+ [periplasm] + Lactose [periplasm] => H+ [cytosol] + Lactose [cytosol]. Lactose transport via proton symport (periplasm), encoded by k141_24_136.
- ATP [cytosol] + H2O [cytosol] + L-Leucine [periplasm] => ADP [cytosol] + H+ [cytosol] + L-Leucine [cytosol] + Phosphate [cytosol]. L-leucine transport via ABC system (periplasm), encoded by (k141_24_106 and k141_24_51 and k141_24_53) or (k141_28_198 and k141_28_199 and k141_28_200 and k141_28_201).
- H+ [periplasm] + L-Leucine [cytosol] => H+ [cytosol] + L-Leucine [periplasm]. L-leucine transport out via proton antiport (periplasm), encoded by k141_28_37.
- H+ [periplasm] + L-Leucine [periplasm] => H+ [cytosol] + L-Leucine [cytosol]. L-leucine reversible transport via proton symport (periplasm), encoded by k141_13_49.
- ATP [cytosol] + H2O [cytosol] + L-Methionine [periplasm] => ADP [cytosol] + H+ [cytosol] + L-Methionine [cytosol] + Phosphate [cytosol]. L-methionine transport via ABC system (periplasm), encoded by (k141_1_16 and k141_1_17) or (k141_1_17 and k141_1_18) or (k141_24_106 and k141_24_51 and k141_24_53).
- H+ [periplasm] + L-Methionine [cytosol] => H+ [cytosol] + L-Methionine [periplasm]. L-methionine tranport out via proton antiport (periplasm), encoded by k141_28_37.
- Manganese [cytosol] => Manganese [periplasm]. Manganese transport in via permease (no H+), encoded by k141_27_48.
- H+ [periplasm] + Manganese [periplasm] => H+ [cytosol] + Manganese [cytosol]. Manganese (Mn+2) transport in via proton symport (periplasm), encoded by k141_39_80 or k141_69_2.
- ATP [cytosol] + H2O [cytosol] + Spermidine [periplasm] => ADP [cytosol] + H+ [cytosol] + Phosphate [cytosol] + Spermidine [cytosol]. Spermidine transport via ABC system (periplasm) (EC 3.6.3.31), encoded by k141_26_6 or k141_70_9 or (k141_66_30 and k141_70_9).
- H+ [periplasm] + Spermidine [cytosol] => H+ [cytosol] + Spermidine [periplasm]. Spermidine transport out via proton antiport (periplasm), no gene assigned.
- ATP [cytosol] + H2O [cytosol] + L-Threonine [periplasm] => ADP [cytosol] + H+ [cytosol] + Phosphate [cytosol] + L-Threonine [cytosol]. L-threonine transport via ABC system (periplasm), encoded by k141_28_198 and k141_28_199 and k141_28_200 and k141_28_201.
- H+ [periplasm] + L-Threonine [cytosol] => H+ [cytosol] + L-Threonine [periplasm]. L-threonine efflux transport via proton antiport (periplasm), encoded by k141_28_41.
- ATP [cytosol] + H2O [cytosol] + L-Valine [periplasm] => ADP [cytosol] + H+ [cytosol] + Phosphate [cytosol] + L-Valine [cytosol]. L-valine transport via ABC system (periplasm), encoded by (k141_24_106 and k141_24_51 and k141_24_53) or (k141_28_198 and k141_28_199 and k141_28_200 and k141_28_201).
- H+ [periplasm] + L-Valine [cytosol] => H+ [cytosol] + L-Valine [periplasm]. L-valine transport out via proton antiport (periplasm), encoded by k141_28_37.
- H+ [periplasm] + L-Valine [periplasm] => H+ [cytosol] + L-Valine [cytosol]. L-valine reversible transport via proton symport (periplasm), encoded by k141_13_49.